A KEGG organism pathway
Organism: Staphylococcus aureus subsp. aureus TCH60 (Prokaryotes > Bacteria > Bacilli > Staphylococcus)
Derived from the reference map by orthology, which does not show that the pathway is active here.

[Genes]
  HMPREF0772_10773: ABC transporter, substrate-binding protein, family 3 [K02424]
  rpoD (HMPREF0772_11579): RNA polymerase sigma factor RpoD [K03086]

Name of this pathway: Flagellar assembly - Staphylococcus aureus subsp. aureus TCH60
KEGG pathway suq02040
Class: Cellular Processes > Cell motility
